One subsystem of AGORA2 Staphylococcus aureus subsp aureus CIG1165, a genome-scale metabolic model of Staphylococcus aureus subsp aureus CIG1165, version 2.01: 19 reactions and 20 genes.

1. Methyltransferase, EC 2.1.1.-
   5 Methyltetrahydropteroyltri L glutamate + S-Adenosyl-L-homocysteine + proton ⇌ S-Adenosyl-L-methionine + Tetrahydropteroyltri L glutamate  (cytosol)
   Genes: DH41_RS08815

2. S-adenosylhomocysteine nucleosidase reversible, EC 3.2.2.9
   S-Adenosyl-L-homocysteine + Water ⇌ Adenine + S-Ribosyl-L-homocysteine  (cytosol)
   Genes: DH41_RS14875 and DH41_RS14875

3. S-ribosylhomocysteine cleavage enzyme, EC 4.4.1.21
   S-Ribosyl-L-homocysteine → 4,5-dihydroxy-2,3-pentanedione + L-homocysteine  (cytosol)
   Genes: DH41_RS17390

4. Cystathionine Beta-Synthase, EC 4.2.1.22
   L-homocysteine + L-serine → L-cystathionine + Water  (cytosol)
   Genes: 931434.3.2395_5.peg or 931434.3.962_8.peg

5. Cystathionine G-Lyase, EC 4.4.1.1
   L-cystathionine + Water → 2-Oxobutanoate + L-cysteine + Ammonium  (cytosol)
   Genes: DH41_RS09195

6. O-succinylhomoserine lyase (elimination), reversible, EC 4.2.99.9
   Water + O-Succinyl-L-homoserine ⇌ 2-Oxobutanoate + proton + Ammonium + Succinate  (cytosol)
   Genes: DH41_RS08830

7. O-succinylhomoserine lyase reversible, EC 4.2.99.9
   L-cysteine + O-Succinyl-L-homoserine ⇌ L-cystathionine + proton + Succinate  (cytosol)
   Genes: DH41_RS08830

8. cystathionine b-lyase, EC 4.4.1.8
   L-cystathionine + Water → L-homocysteine + Ammonium + Pyruvate  (cytosol)
   Genes: DH41_RS08825

9. Methionine Synthase, EC 2.1.1.13
   5-Methyltetrahydrofolate + L-homocysteine → proton + L-methionine + 5,6,7,8-Tetrahydrofolate  (cytosol)

10. Methionine Adenosyltransferase, EC 2.5.1.6
   ATP + Water + L-methionine → S-Adenosyl-L-methionine + hydrogenphosphate + Diphosphate  (cytosol)
   Genes: DH41_RS15785

11. L-methionine-S-oxide reductase, reversible, EC 1.8.4.13, 1.8.4.14
   L-Methionine Sulfoxide + Reduced thioredoxin ⇌ Water + L-methionine + Oxidized thioredoxin  (cytosol)
   Genes: DH41_RS06895 or DH41_RS13725

12. cysteine synthase (Thiosulfate), EC 2.5.1.47
   O-Acetyl-L-serine + Reduced thioredoxin + thiosulfate(2-) ⇌ Acetate + L-cysteine + proton + Sulfite + Oxidized thioredoxin  (cytosol)
   Genes: DH41_RS07655 or DH41_RS16350

13. Cysteine Desulfhydrase, EC 4.4.1.1
   L-cysteine + Water → Hydrogen sulfide + Ammonium + Pyruvate  (cytosol)
   Genes: DH41_RS09195 or DH41_RS08825

14. cysteine synthase, EC 2.5.1.47
   O-Acetyl-L-serine + Hydrogen sulfide → Acetate + L-cysteine + proton  (cytosol)
   Genes: 931434.3.2395_5.peg or 931434.3.962_8.peg

15. O-Acetyl-L-homoserine succinate-lyase (adding cysteine), EC 2.5.1.48
   O-Acetyl-L-homoserine + L-cysteine → Acetate + L-cystathionine + proton  (cytosol)
   Genes: 931434.3.888.peg

16. 5 methyltetrahydropteroyltriglutamate homocysteine S methyltransferase, EC 2.1.1.14
   5 Methyltetrahydropteroyltri L glutamate + L-homocysteine → L-methionine + Tetrahydropteroyltri L glutamate  (cytosol)
   Genes: 931434.3.885_18.peg

17. homoserine O-trans-acetylase, EC 2.3.1.31
   Acetyl-CoA + L-homoserine ⇌ O-Acetyl-L-homoserine + Coenzyme A  (cytosol)
   Genes: 931434.3.551.peg

18. Serine acetyltransferase (EC 2.3.1.30)
   Acetyl-CoA + L-serine → O-Acetyl-L-serine + Coenzyme A  (cytosol)
   Genes: 931434.3.1863_3.peg or 931434.3.995_1.peg

19. L-Serine Ammonia-Lyase Ec:4.3.1.17
   L-serine → Ammonium + Pyruvate  (cytosol)
   Genes: DH41_RS06250 and DH41_RS06245

Genes: DH41_RS08815, DH41_RS14875, DH41_RS09195, DH41_RS08825, 931434.3.2395_5.peg, 931434.3.962_8.peg, DH41_RS07655, DH41_RS16350, 931434.3.551.peg, DH41_RS15785, 931434.3.888.peg, DH41_RS06895, DH41_RS13725, 931434.3.885_18.peg, DH41_RS17390, 931434.3.1863_3.peg, 931434.3.995_1.peg, DH41_RS08830, DH41_RS06250, DH41_RS06245

Subsystem: Methionine and cysteine metabolism